Starch and sucrose metabolism in Homo sapiens
Subsystem of recon3d_qflux (kemplab/FBA-pipeline), a genome-scale metabolic model of Homo sapiens. It holds 48 reactions and 31 genes.

1. Alpha-Amylase, Extracellular (Strch1 -> Strch2) (AMY1e), EC 3.2.1.1
   8 H2O + Starch, Structure 1 (1,6-{7[1,4-Glc], 4[1,4-Glc]}) → 8 D-Glucose + Starch, Structure 2 (1,6-{2[1,4-Glc], [1,4-Glc]})  (extracellular space)
   Genes: (AMY1A) or (AMY1B) or (AMY1C) or (AMY2A) or (AMY2B) or (SLC3A2) or (SLC7A9) and (SLC3A1)

2. Alpha-Amylase (RE0915E), EC 3.2.1.1
   H2O + Maltotetraose ⇌ D-Glucose + Maltotriose  (extracellular space)
   Genes: (AMY1A) or (AMY1B) or (AMY1C) or (AMY2A) or (AMY2B) or (LYZL1)

3. Alpha-Amylase (RE0926E), EC 3.2.1.1
   H2O + Maltopentaose ⇌ D-Glucose + Maltotetraose  (extracellular space)
   Genes: (AMY1A) or (AMY1B) or (AMY1C) or (AMY2A) or (AMY2B) or (LYZL1)

4. Alpha-Amylase (RE0935E), EC 3.2.1.1
   H2O + Maltohexaose ⇌ D-Glucose + Maltopentaose  (extracellular space)
   Genes: (AMY1A) or (AMY1B) or (AMY1C) or (AMY2A) or (AMY2B) or (LYZL1)

5. Alpha-Amylase (RE0944E), EC 3.2.1.1
   H2O + Maltoheptaose ⇌ D-Glucose + Maltohexaose  (extracellular space)
   Genes: (AMY1A) or (AMY1B) or (AMY1C) or (AMY2A) or (AMY2B) or (LYZL1)

6. Alpha-Amylase (RE0958E), EC 3.2.1.1
   H2O + Maltodecaose ⇌ D-Glucose + Maltononaose  (extracellular space)
   Genes: (AMY1A) or (AMY1B) or (AMY1C) or (AMY2A) or (AMY2B) or (LYZL1)

7. Alpha-Amylase (HMR_8571), EC 3.2.1.1
   2 H2O + Maltononaose → 2 D-Glucose + Maltoheptaose  (extracellular space)
   Genes: (AMY1A) or (AMY1B) or (AMY1C) or (AMY2A) or (AMY2B) or (LYZL1)

8. Alpha-Amylase (HMR_8573), EC 3.2.1.1
   H2O + Maltoheptaose → D-Glucose + Maltohexaose  (extracellular space)
   Genes: (AMY1A) or (AMY1B) or (AMY1C) or (AMY2A) or (AMY2B) or (LYZL1)

9. Alpha-Amylase (HMR_8575), EC 3.2.1.1
   H2O + Maltohexaose → D-Glucose + Maltopentaose  (extracellular space)
   Genes: (AMY1A) or (AMY1B) or (AMY1C) or (AMY2A) or (AMY2B) or (LYZL1)

10. Alpha-Amylase (HMR_8577), EC 3.2.1.1
   H2O + Maltopentaose → D-Glucose + Maltotetraose  (extracellular space)
   Genes: (AMY1A) or (AMY1B) or (AMY1C) or (AMY2A) or (AMY2B) or (LYZL1)

11. Alpha-Amylase (HMR_8579), EC 3.2.1.1
   H2O + Maltotetraose → D-Glucose + Maltotriose  (extracellular space)
   Genes: (AMY1A) or (AMY1B) or (AMY1C) or (AMY2A) or (AMY2B) or (LYZL1)

12. Maltodextrin Glucosidase (Maltotriose), Extracellular (MLTG1e), EC 3.2.1.20
   H2O + Maltotriose → D-Glucose + Maltose  (extracellular space)
   Genes: MGAM

13. Alpha-Glucosidase, Extracellular (MALTe), EC 3.2.1.20
   H2O + Maltose → 2 D-Glucose  (extracellular space)
   Genes: MGAM
   KEGG R00028

14. Oligo-1, 6-Glucosidase (Strch2 ->Strch3), Extracellular (O16G2e), EC 3.2.1.10
   H2O + Starch, Structure 2 (1,6-{2[1,4-Glc], [1,4-Glc]}) → D-Glucose + Maltose  (extracellular space)
   Genes: SI

15. Alpha-Amylase, Extracellular (Glygn2 -> Glygn4) (AMY2e), EC 3.2.1.1
   8 H2O + Glycogen, Structure 2 (Glycogenin-1,6-{7[1,4-Glc], 4[1,4-Glc]}) → 8 D-Glucose + Glycogen, Structure 4 (Glycogenin-1,6-{2[1,4-Glc], [1,4-Glc]})  (extracellular space)
   Genes: (AMY1A) or (AMY1B) or (AMY1C) or (AMY2A) or (AMY2B) or (SLC3A2) or (SLC7A9) and (SLC3A1)

16. Oligo-1, 6-Glucosidase (Glygn4 -> Glygn5), Extracellular (O16G1e), EC 3.2.1.10
   H2O + Glycogen, Structure 4 (Glycogenin-1,6-{2[1,4-Glc], [1,4-Glc]}) → D-Glucose + Glycogen, Structure 5 (Glycogenin-2[1,4-Glc])  (extracellular space)
   Genes: SI

17. Glucoamylase, Extracellular (Glygn5 -> Malt) (GAMYe), EC 3.2.1.3
   H2O + Glycogen, Structure 5 (Glycogenin-2[1,4-Glc]) → Tyr-194 Of Apo-Glycogenin Protein (Primer For Glycogen Synthesis) + Maltose  (extracellular space)
   Genes: MGAM

18. Maltodextrin Glucosidase (Maltotriose), Lysosomal (MLTG1ly), EC 3.2.1.20
   H2O + Maltotriose → D-Glucose + Maltose  (lysosome)
   Genes: GAA

19. Alpha-Glucosidase, Lysosomal (MALTly), EC 3.2.1.20
   H2O + Maltose → 2 D-Glucose  (lysosome)
   Genes: GAA
   KEGG R00028

20. Alpha, Alpha-Trehalase (TREH), EC 3.2.1.28
   H2O + Trehalose → 2 D-Glucose  (cytosol)
   Genes: (TREH) or (PGGHG)
   KEGG R06103

21. Alpha, Alpha-Trehalase (TREHe), EC 3.2.1.28
   H2O + Trehalose → 2 D-Glucose  (extracellular space)
   Genes: TREH
   KEGG R06103

22. UDPglucose 6-Dehydrogenase (UDPGD), EC 1.1.1.22
   H2O + 2 NAD+ + Uridine-5'-Diphosphate-Glucose → 3 H+ + 2 NADH + Uridine-5'-Diphosphate-Glucuronate  (cytosol)
   Genes: UGDH
   KEGG R00286

23. UDPglucose Pyrophosphohydrolase (UDPGP), EC 3.6.1.9
   H2O + Uridine-5'-Diphosphate-Glucose → 2 H+ + D-Glucose 1-Phosphate + Uridine-5'-Monophosphate  (cytosol)
   Genes: (ENPP1) or (ENPP2) or (ENPP3)
   KEGG R00287

24. 3-Phospho-D-Glyceroyl-Phosphate:Alpha-D-Glucose-1-Phosphate 6-Phosphotransferase (HMR_8585), EC 2.7.1.106
   D-Glucose 1-Phosphate + 3-Phospho-D-Glyceroyl Phosphate → 3-Phospho-D-Glycerate + D-Glucose 1,6-Bisphosphate  (cytosol)
   Genes: PGM2L1
   KEGG R01660

25. UDPglucose Pyrophosphohydrolase (r0093), EC 3.6.1.45
   H2O + Uridine-5'-Diphosphate-Glucose → 2 H+ + Uridine-5'-Monophosphate + D-Glucose 1-Phosphate  (extracellular space)
   Genes: (ENPP1) or (ENPP3)
   KEGG R00287

26. Alpha-Amylase (RE0944C), EC 3.2.1.1
   H2O + Maltoheptaose ⇌ D-Fructose + Maltohexaose  (cytosol)

27. Alpha-Amylase (RE0915C), EC 3.2.1.1
   H2O + Maltotetraose ⇌ D-Fructose + Maltotriose  (cytosol)

28. Alpha-Amylase (RE0926C), EC 3.2.1.1
   H2O + Maltopentaose ⇌ D-Fructose + Maltotetraose  (cytosol)

29. Alpha-Amylase (RE0935C), EC 3.2.1.1
   H2O + Maltohexaose ⇌ D-Fructose + Maltopentaose  (cytosol)

30. Alpha-Amylase (RE0958C), EC 3.2.1.1
   H2O + Maltodecaose ⇌ D-Fructose + Maltononaose  (cytosol)

31. Alpha-Amylase (HMR_8570), EC 3.2.1.1
   2 H2O + Maltononaose → 2 D-Fructose + Maltoheptaose  (cytosol)
   Genes: (AMY1A) or (AMY1B) or (AMY1C) or (AMY2A) or (AMY2B) or (LYZL1)

32. Alpha-Amylase (HMR_8572), EC 3.2.1.1
   H2O + Maltoheptaose → D-Fructose + Maltohexaose  (cytosol)
   Genes: (AMY1A) or (AMY1B) or (AMY1C) or (AMY2A) or (AMY2B) or (LYZL1)

33. Alpha-Amylase (HMR_8574), EC 3.2.1.1
   H2O + Maltohexaose → D-Fructose + Maltopentaose  (cytosol)
   Genes: (AMY1A) or (AMY1B) or (AMY1C) or (AMY2A) or (AMY2B) or (LYZL1)

34. Alpha-Amylase (HMR_8576), EC 3.2.1.1
   H2O + Maltopentaose → D-Fructose + Maltotetraose  (cytosol)
   Genes: (AMY1A) or (AMY1B) or (AMY1C) or (AMY2A) or (AMY2B) or (LYZL1)

35. Alpha-Amylase (HMR_8578), EC 3.2.1.1
   H2O + Maltotetraose → D-Fructose + Maltotriose  (cytosol)
   Genes: (AMY1A) or (AMY1B) or (AMY1C) or (AMY2A) or (AMY2B) or (LYZL1)

36. Maltodextrin Glucosidase (Maltotriose) (MLTG1), EC 3.2.1.20
   H2O + Maltotriose → D-Glucose + Maltose  (cytosol)
   Genes: GANC

37. Alpha-Glucosidase (MALT), EC 3.2.1.20
   H2O + Maltose → 2 D-Glucose  (cytosol)
   Genes: (GAA) or (GANC) or (MGAM)
   KEGG R00028

38. Alpha-Amylase (HMR_8582), EC 3.2.1.1
   H2O + Maltose → 2 D-Fructose  (cytosol)
   Genes: (AMY1A) or (AMY1B) or (AMY1C) or (AMY2A) or (AMY2B) or (LYZL1)

39. Alpha-Amylase (HMR_8580), EC 3.2.1.1
   H2O + Maltotriose → D-Fructose + Maltose  (cytosol)
   Genes: (AMY1A) or (AMY1B) or (AMY1C) or (AMY2A) or (AMY2B) or (LYZL1)

40. Glycogen (Starch) Synthase (HMR_9727), EC 2.4.1.11
   Uridine-5'-Diphosphate-Glucose → Uridine Diphosphate + Glycogen  (cytosol)
   Genes: (GYS1) or (GYS2) or (PPP1R3C) or (PPP1R3B)

41. Glycogenin Self-Glucosylation (GGNG)
   Tyr-194 Of Apo-Glycogenin Protein (Primer For Glycogen Synthesis) + 8 Uridine-5'-Diphosphate-Glucose → 8 H+ + 8 Uridine Diphosphate + Primed Glycogenin (Glycogenin-8[1,4-Glc])  (cytosol)
   Genes: (GYG1) and (GYS1) or (GYG1) and (GYS2) or (GYS1) and (GYG2) or (GYS2) and (GYG2)

42. Glycogen Synthase (Ggn -> Glygn1) (GLGNS1), EC 2.4.1.11
   3 Uridine-5'-Diphosphate-Glucose + Primed Glycogenin (Glycogenin-8[1,4-Glc]) → 3 H+ + 3 Uridine Diphosphate + Glycogen, Structure 1 (Glycogenin-11[1,4-Glc])  (cytosol)
   Genes: (GYG1) and (GYS1) or (GYG1) and (GYS2) or (GYS1) and (GYG2) or (GYS2) and (GYG2)

43. 1, 4-Alpha-Glucan Branching Enzyme (Glygn1 -> Glygn2) (GLBRAN), EC 2.4.1.18
   Glycogen, Structure 1 (Glycogenin-11[1,4-Glc]) → Glycogen, Structure 2 (Glycogenin-1,6-{7[1,4-Glc], 4[1,4-Glc]})  (cytosol)
   Genes: GBE1

44. Glycogen Phosphorylase (Glygn2 -> Dxtrn) (GLPASE1), EC 2.4.1.1
   3 Orthophosphate + Glycogen, Structure 2 (Glycogenin-1,6-{7[1,4-Glc], 4[1,4-Glc]}) → 3 D-Glucose 1-Phosphate + Phosphorylase-Limit Dextrin (Glycogenin-1,6{4[1,4-Glc], 4[1,4-Glc]})  (cytosol)
   Genes: (PYGB) or (PYGL) or (PYGM)

45. Glycogen Debranching Enzyme (GLDBRAN), EC 3.2.1.33
   H2O + Phosphorylase-Limit Dextrin (Glycogenin-1,6{4[1,4-Glc], 4[1,4-Glc]}) → D-Glucose + Glycogen, Structure 3 (Glycogenin-7[1,4-Glc])  (cytosol)
   Genes: AGL
   Note: lumped reaction, combination of 4-alpha-D-glucanotransferase (2.4.1.25) and amylo-alpha-1,6-glucosidase (3.2.1.33) NCD

46. Glycogen Phosphorylase (Amyls -> Glc-D) (GLPASE2), EC 2.4.1.1
   7 H2O + Glycogen, Structure 3 (Glycogenin-7[1,4-Glc]) → 7 D-Glucose + Tyr-194 Of Apo-Glycogenin Protein (Primer For Glycogen Synthesis)  (cytosol)
   Genes: (PYGB) or (PYGL) or (PYGM)

47. Glycogen Phosphorylase (r1393), EC 2.4.1.1
   7 Orthophosphate + Glycogen, Structure 3 (Glycogenin-7[1,4-Glc]) → 7 D-Glucose 1-Phosphate + Primed Glycogenin (Glycogenin-8[1,4-Glc])  (cytosol)
   Genes: PYGL

48. Glycogenin Glucosyltransferase (HMR_5395), EC 2.4.1.186
   8 Uridine-5'-Diphosphate-Glucose + Primed Glycogenin (Glycogenin-8[1,4-Glc]) → 8 Uridine Diphosphate + Glycogenin-G8  (cytosol)
   Genes: (GYG1) or (GYG2)